One subsystem of AGORA2 Enterococcus faecium E1630, a genome-scale metabolic model of Enterococcus faecium E1630, version 2.01: 161 reactions and 113 genes.

1. Demand for ATP, Cytosolic
   ATP + H2O -> ADP + H+ + phosphate  (cytosol)

2. DNA replication
   -> DNA replication  (cytosol)
   Genes: OIU_RS13255 and (OIU_RS07145 or OIU_RS16505) and OIU_RS13705 and unknown gene and OIU_RS12790 and unknown gene and OIU_RS12830 and OIU_RS12545 and OIU_RS17185 and OIU_RS13270 and OIU_RS06825 and OIU_RS13265 and OIU_RS15590 and OIU_RS15565 and OIU_RS12595 and OIU_RS13250 and OIU_RS06820 and OIU_RS12550 and OIU_RS12060 and OIU_RS12795 and OIU_RS12725 and OIU_RS06590 and (OIU_RS13280 or OIU_RS18775 or OIU_RS18175)

3. Protein biosynthesis
   -> Protein biosynthesis  (cytosol)
   Genes: OIU_RS17025 and OIU_RS06805 and OIU_RS16470 and OIU_RS13830 and OIU_RS11600 and OIU_RS14295 and OIU_RS11875 and OIU_RS15740 and OIU_RS13525 and OIU_RS19405 and OIU_RS17325 and OIU_RS15505 and OIU_RS13510 and OIU_RS16530 and OIU_RS07205 and OIU_RS17300 and OIU_RS13600 and OIU_RS11885 and OIU_RS13455 and OIU_RS13550 and OIU_RS13275 and OIU_RS19180 and OIU_RS13535 and OIU_RS08080 and OIU_RS11880 and OIU_RS06815 and OIU_RS17825 and OIU_RS13530 and OIU_RS06810 and (OIU_RS07340 or OIU_RS19230) and OIU_RS13560 and OIU_RS16805 and OIU_RS13285 and OIU_RS17195 and OIU_RS13515 and OIU_RS19185 and OIU_RS13480 and OIU_RS08245 and OIU_RS13570 and OIU_RS15920 and OIU_RS13475 and OIU_RS07185 and OIU_RS19410 and OIU_RS13505 and OIU_RS19720 and unknown gene and OIU_RS15730 and OIU_RS13540 and OIU_RS12055 and OIU_RS13500 and OIU_RS15370 and OIU_RS08250 and OIU_RS13295 and OIU_RS14300 and OIU_RS13605 and OIU_RS16810 and OIU_RS19190 and OIU_RS13245 and OIU_RS13645 and OIU_RS13615 and OIU_RS13520 and OIU_RS17015 and OIU_RS14950 and OIU_RS13485 and OIU_RS13495 and OIU_RS07870 and OIU_RS13490 and OIU_RS13575 and OIU_RS13595 and (OIU_RS13545 or OIU_RS14085) and OIU_RS13555 and OIU_RS13175 and OIU_RS08295 and OIU_RS13975 and OIU_RS07895 and OIU_RS13460 and OIU_RS13565

4. RNA transcription
   -> RNA transcription  (cytosol)
   Genes: unknown gene and OIU_RS19060 and OIU_RS07875 and OIU_RS13240 and OIU_RS07135 and unknown gene and OIU_RS13700 and OIU_RS13610 and OIU_RS12695 and OIU_RS12825 and OIU_RS16710 and OIU_RS16705 and OIU_RS19065

Boundary reactions, cytosol, leaves the system: 2-(Hydroxymethyl)phenol; 4-Hydroxy-benzyl alcohol; 5-deoxyribose; Hydroquinone; Sodium; teichuronic acid (GlcA + GalNac, 45 repeating unit).

Boundary reactions, cytosol, both ways: 4,5-dihydroxy-2,3-pentanedione; Produced biomass; Peptidoglycan polymer (n-1 subunits).

Boundary reactions, extracellular space, both ways: 1,2-Diacyl-sn-glycerol (dioctadecanoyl, n-C18:0); 1,5-Diaminopentane; 2-Oxobutanoate; L-dopa; 4-Aminobutanoate; 4-Amino-5-hydroxymethyl-2-methylpyrimidine; 7-Aminoclonazepam; chenodeoxycholate; Acetate; Acetaldehyde; N-acetyl-D-glucosamine; (R)-Acetoin; Adenosine; Adenosylcobalamin; D-alanine; L-alanine; L-alanyl-L-aspartate; L-alanyl-L-glutamine; L-alanyl-L-glutamate; L-alanylglycine; L-alanyl-L-histidine; L-alanyl-L-leucine; L-alanyl-L-threonine; 7-Amino Nitrozepam; L-arabinose; Arabinotriose; Arbutin; L-arginine; Arsenobetaine; Biotin; calcium(2+); Cadmium; cellobiose; L-cysteinylglycine; Chloramphenicol; Choline; Cholate; Choline sulfate; Chloride; Carbon dioxide; Co2+; L-Carnitine; crotonobetaine; Cu2+; Clonazepam; Gemcitabine; 2,2-Difluorodeoxyuridine; glycochenodeoxycholate; Dopamine; 2-deoxy-D-ribose; Ethanol; Fe2+; Fe3+; Ferrichrome; Folate; Formate; D-Fructose; D-Galactose; galactitol; D-Glucosamine; gamma-butyrobetaine; glycocholate; D-glucose; L-glutamine; L-glutamate; Glycine; Glycyl-L-asparagine; Glycyl-L-aspartate; glycine betaine; Glycerol; Gly-Cys; Glycyl-L-glutamine; Glycyl-L-glutamate; Glycylleucine; Glycyl-L-methionine; Glycylphenylalanine; Glycylproline; Glycyl-L-tyrosine; proton; Water; Hg2+; L-histidine; Hypoxanthine; L-isoleucine; potassium; Kestose (2 fru, 1 glc inulin-type fructo-oligosaccharide); Kestopentaose (4 fru, 1 glc inulin-type fructo-oligosaccharide); Kestotetraose (3 fru, 1 glc inulin-type fructo-oligosaccharide); D-lactate; L-lactate; Lactulose; Lactose; L-leucine; L-lysine; Maltose; Maltohexaose; maltotriose; D-Mannose; mannotriose (beta-1,4); D-Methionine; L-methionine; L-methionyl-L-alanine; L-methionine-R-sulfoxide; L-Methionine Sulfoxide; magnesium; Mn2+; D-Mannitol; Menaquinone 7; Menaquinone 8; Sodium; Nicotinate; Nitrosochloramphenicol; Ammonium; Nitrite; Nitrazepam, Benzalin, Neozepam; O2; Ornithine; Lead; Protoheme; hydrogenphosphate; (R)-Pantothenate; L-proline; Putrescine; Ubiquinone-8; D-ribose; Riboflavin; Salicin; D-glucitol; D-serine; L-serine; Siroheme; sulfate; Spermidine; Succinate; Sucrose; Taurine; taurocholate; taurochenodeoxycholate; Thiamin; L-threonine; Trehalose; L-tryptophan; Tyramine; L-tyrosine; uracil; L-valine; Xanthine; Zinc.

Genes: OIU_RS13255, OIU_RS07145, OIU_RS16505, OIU_RS13705, OIU_RS12790, OIU_RS12830, OIU_RS12545, OIU_RS17185, OIU_RS13270, OIU_RS06825, OIU_RS13265, OIU_RS15590, OIU_RS15565, OIU_RS12595, OIU_RS13250, OIU_RS06820, OIU_RS12550, OIU_RS12060, OIU_RS12795, OIU_RS12725, OIU_RS06590, OIU_RS13280, OIU_RS18775, OIU_RS18175, OIU_RS17025, OIU_RS06805, OIU_RS16470, OIU_RS13830, OIU_RS11600, OIU_RS14295, OIU_RS11875, OIU_RS15740, OIU_RS13525, OIU_RS19405, OIU_RS17325, OIU_RS15505, OIU_RS13510, OIU_RS16530, OIU_RS07205, OIU_RS17300, OIU_RS13600, OIU_RS11885, OIU_RS13455, OIU_RS13550, OIU_RS13275, OIU_RS19180, OIU_RS13535, OIU_RS08080, OIU_RS11880, OIU_RS06815, OIU_RS17825, OIU_RS13530, OIU_RS06810, OIU_RS07340, OIU_RS19230, OIU_RS13560, OIU_RS16805, OIU_RS13285, OIU_RS17195, OIU_RS13515, OIU_RS19185, OIU_RS13480, OIU_RS08245, OIU_RS13570, OIU_RS15920, OIU_RS13475, OIU_RS07185, OIU_RS19410, OIU_RS13505, OIU_RS19720, OIU_RS15730, OIU_RS13540, OIU_RS12055, OIU_RS13500, OIU_RS15370, OIU_RS08250, OIU_RS13295, OIU_RS14300, OIU_RS13605, OIU_RS16810, OIU_RS19190, OIU_RS13245, OIU_RS13645, OIU_RS13615, OIU_RS13520, OIU_RS17015, OIU_RS14950, OIU_RS13485, OIU_RS13495, OIU_RS07870, OIU_RS13490, OIU_RS13575, OIU_RS13595, OIU_RS13545, OIU_RS14085, OIU_RS13555, OIU_RS13175, OIU_RS08295, OIU_RS13975, OIU_RS07895, OIU_RS13460, OIU_RS13565, OIU_RS19060, OIU_RS07875, OIU_RS13240, OIU_RS07135, OIU_RS13700, OIU_RS13610, OIU_RS12695, OIU_RS12825, OIU_RS16710, OIU_RS16705, OIU_RS19065

Subsystem: Exchange/demand reaction